Methionine Metabolism in an organism or community that the file does not name
Subsystem of SRR9220673.asm1 (Gibbons-Lab/2021_microbiome_course_data), a genome-scale metabolic model of an organism or community that the file does not name. It holds 25 reactions and 19 genes.
The model file names no subsystems; reactions are grouped by the subsystem or pathway that their identifiers have in BiGG, VMH, KEGG or MetaCyc, so a group may be only a fragment of its pathway.

- Acetyl-CoA + L-Homoserine -> O Acetyl L homoserine + Coenzyme A in the cytosol. Homoserine O trans acetylase (EC 2.3.1.31), encoded by k141_158_2 or k141_98_39.
- O Acetyl L homoserine + Methanethiol -> Acetate + H+ + L-Methionine in the cytosol. O acetylhomoserine  thiol  lyase (EC 2.5.1.49), encoded by k141_158_2 or (k141_158_4 and k141_270_18).
- Acetate + H+ + L-Homocysteine + Sulfite + Oxidized thioredoxin -> O Acetyl L homoserine + Reduced thioredoxin + Thiosulfate in the cytosol. HCYSS2, encoded by k141_158_2.
- O Acetyl L homoserine + Hydrogen sulfide -> Acetate + H+ + L-Homocysteine in the cytosol. O acetylhomoserine  thiol  lyase (EC 2.5.1.49), encoded by k141_158_2 or k141_270_18 or k141_85_3.
- O Acetyl L homoserine + L-Cysteine <-> Acetate + L-Cystathionine + H+ in the cytosol. Metb1 (rev) (EC 2.5.1.48), encoded by k141_158_2.
- L-Cystathionine + H2O -> 2-Oxobutanoate + L-Cysteine + Ammonium in the cytosol. Cystathionine g lyase (EC 4.4.1.1), encoded by k141_158_2 or k141_270_18 or k141_85_3.
- L-Cysteine + O-Succinyl-L-homoserine -> L-Cystathionine + H+ + Succinate in the cytosol. O-succinylhomoserine lyase (L-cysteine) (EC 2.5.1.48), encoded by k141_158_2 or k141_270_18 or k141_85_3.
- L-Cystathionine + H2O -> L-Homocysteine + Ammonium + Pyruvate in the cytosol. Cystathionine b-lyase (EC 4.4.1.8), encoded by k141_158_2 or k141_270_18.
- S-Adenosyl-L-homocysteine + H2O <-> Adenosine + L-Homocysteine in the cytosol. Adenosylhomocysteinase (EC 3.3.1.1), encoded by k141_264_32.
- L-Homocysteine + L-Serine -> L-Cystathionine + H2O in the cytosol. Cystathionine beta synthase (EC 4.2.1.22), encoded by k141_158_4.
- S-Adenosyl-L-methionine + L-Homocysteine -> S-Adenosyl-L-homocysteine + H+ + L-Methionine in the cytosol. Homocysteine S-methyltransferase (EC 2.1.1.10), encoded by k141_143_33 or k141_153_104.
- S-Adenosyl-L-homocysteine + H2O -> Adenine + S-Ribosyl-L-homocysteine in the cytosol. S-adenosylhomocysteine nucleosidase (EC 3.2.2.9), encoded by k141_264_32 or k141_409_15.
- S-Ribosyl-L-homocysteine -> 4,5-dihydroxy-2,3-pentanedione + L-Homocysteine in the cytosol. S-ribosylhomocysteine cleavage enzyme (EC 4.4.1.21), encoded by k141_153_30.
- 4,5-dihydroxy-2,3-pentanedione -> H2O + 4-hydroxy-5-methyl-3(2H)-furanone in the cytosol. 4,5-dihydroxy-2,3-pentanedione cyclization (spontaneous), spontaneous (no gene).
- 5-Methyltetrahydrofolate + L-Homocysteine -> H+ + L-Methionine + 5,6,7,8-Tetrahydrofolate in the cytosol. Methionine synthase (EC 2.1.1.13), encoded by k141_153_104 or k141_408_34 or k141_65_28.
- ATP + H2O + L-Methionine -> S-Adenosyl-L-methionine + Phosphate + Diphosphate in the cytosol. Methionine adenosyltransferase (EC 2.5.1.6), encoded by k141_120_4 or k141_231_36 or (k141_231_36 and k141_85_12).
- S-Adenosyl-L-methionine + Cytosine <-> 5-Methylcytosine + S-Adenosyl-L-homocysteine + H+ in the cytosol. Cytosine 5 methyltransferase (EC 2.1.1.37), encoded by k141_153_144.
- H2O + L-Methionine -> 2-Oxobutanoate + Methanethiol + Ammonium in the cytosol. Methionine g lyase (EC 4.4.1.11), encoded by k141_158_2 or k141_270_18.
- L-Homocysteine + 5 Methyltetrahydropteroyltri L glutamate C25H36N8O12 <-> Tetrahydropteroyltri L glutamate C24H34N8O12 + L-Methionine in the cytosol. MS_1, encoded by k141_270_27.
- Hydrogen sulfide + O-Succinyl-L-homoserine <-> L-Homocysteine + Succinate + H+ in the cytosol. O succinylhomoserine lyase  H2S (EC 2.5.1.-, 2.5.1.48), encoded by k141_158_2.
- Hydrogen sulfide + O-Succinyl-L-homoserine <-> H+ + L-Homocysteine + Succinate in the cytosol. O-succinylhomoserine lyase (H2S) (EC 2.5.1.-, 2.5.1.48), encoded by k141_158_2.
- L-Methionine Sulfoxide + Reduced thioredoxin -> H2O + L-Methionine + Oxidized thioredoxin in the cytosol. L-methionine-S-oxide reductase (EC 1.8.4.13, 1.8.4.14), encoded by k141_216_18 or k141_378_3.
- L-methionine-R-sulfoxide + Reduced thioredoxin -> H2O + L-Methionine + Oxidized thioredoxin in the cytosol. L-methionine-R-sulfoxide reductase (EC 1.8.4.14), encoded by k141_216_18 or k141_378_3.
- L-Homoserine + Succinyl-CoA -> Coenzyme A + O-Succinyl-L-homoserine in the cytosol. Homoserine O-succinyltransferase (EC 2.3.1.46), encoded by k141_98_39.
- H2O + O-Succinyl-L-homoserine -> 2-Oxobutanoate + H+ + Ammonium + Succinate in the cytosol. O succinylhomoserine lyase  elimination   reversible (EC 2.5.1.48, 4.2.99.9), encoded by k141_158_2 or k141_270_18.

Genes: k141_264_32, k141_409_15, k141_158_2, k141_158_4, k141_270_18, k141_85_3, k141_153_144, k141_143_33, k141_153_104, k141_98_39, k141_120_4, k141_231_36, k141_85_12, k141_408_34, k141_65_28, k141_216_18, k141_378_3, k141_270_27, k141_153_30